Lipopolysaccharide biosynthesis in Rhizobium etli (strain CFN 42 / ATCC 51251)
Subsystem of Path2Models BMID000000141631, a genome-scale metabolic model of Rhizobium etli (strain CFN 42 / ATCC 51251). It holds 12 reactions and 17 genes.
The model assigns no subsystems; reactions are grouped by the KEGG pathway of their KEGG reaction, so a group may be only a fragment of its pathway. Arrows are two-way because the pipeline did not curate directions.

1. R05146, EC 2.3.1.-
   (KDO)2-(lauroyl)-lipid IVA + holo-[acyl-carrier protein] <=> a dodecanoyl-[acp] + (KDO)2-lipid IVA  (intracellular)
   Genes: RHE_CH02473 or MetaCyc_GJJ0_2484_MONOMER

2. CMP-3-deoxy-D-manno-oct-2-ulosonate:(KDO)-lipid IVA 3-deoxy-D-manno-oct-2-ulosonate transferase, EC 2.4.99.13
   H(+) + CMP + (KDO)2-lipid IVA <=> (KDO)-lipid IVA + CMP-3-deoxy-D-manno-octulosonate  (intracellular)
   Genes: RHE_CH00844 or MetaCyc_GJJ0_853_MONOMER

3. CTP:3-deoxy-D-manno-octulosonate cytidylyltransferase, EC 2.7.7.38
   H(+) + diphosphate(3-) + CMP-3-deoxy-D-manno-octulosonate <=> CTP(3-) + 3-deoxy-D-manno-octulosonate  (intracellular)
   Genes: RHE_CH00132 or MetaCyc_GJJ0_3008_MONOMER or MetaCyc_GJJ0_133_MONOMER

4. 3-Deoxy-D-manno-octulosonate-8-phosphate 8-phosphohydrolase, EC 3.1.3.45
   phosphate + 3-deoxy-D-manno-octulosonate <=> 8-phosphonato-3-deoxy-D-manno-oct-2-ulosonate(3-) + H2O  (intracellular)

5. phosphoenolpyruvate:D-arabinose-5-phosphate C-(1-carboxyvinyl)transferase (phosphate-hydrolysing, 2-carboxy-2-oxoethyl-forming), EC 2.5.1.55, 4.1.2.16
   D-arabinose 5-phosphate + H2O + phosphoenolpyruvate <=> 8-phosphonato-3-deoxy-D-manno-oct-2-ulosonate(3-) + phosphate  (intracellular)
   Genes: RHE_CH01930 or MetaCyc_GJJ0_1941_MONOMER

6. CMP-3-deoxy-D-manno-oct-2-ulosonate:lipid IVA 3-deoxy-D-manno-oct-2-ulosonate transferase, EC 2.4.99.12
   H(+) + (KDO)-lipid IVA + CMP <=> lipid IVA(4-) + CMP-3-deoxy-D-manno-octulosonate  (intracellular)
   Genes: RHE_CH00844 or MetaCyc_GJJ0_853_MONOMER

7. ATP:2,3,2',3'-tetrakis(3-hydroxytetradecanoyl)-D-glucosaminyl-beta-D-1,6-glucosaminyl-alpha-phosphate 4-O'-phosphotransferase, EC 2.7.1.130
   H(+) + lipid IVA(4-) + ADP <=> lipid A disaccharide + ATP  (intracellular)
   Genes: RHE_CH00846 or MetaCyc_GJJ0_855_MONOMER

8. UDP-2,3-bis(3-hydroxytetradecanoyl)glucosamine:2,3-bis-(3-hydroxytetradecanoyl)-alpha-D-glucosaminyl-1-phosphate 2,3-bis(3-hydroxytetradecanoyl)-glucosaminyltransferase, EC 2.4.1.182
   H(+) + lipid A disaccharide + UDP <=> UDP-2,3-bis(3-hydroxytetradecanoyl)-D-glucosamine(2-) + lipid X(2-)  (intracellular)
   Genes: RHE_CH01925 or MetaCyc_GJJ0_1936_MONOMER

9. UDP-2,3-bis[(3R)-3-hydroxymyristoyl]-alpha-D-glucosamine 2,3-bis[(3R)-3-hydroxymyristoyl]-beta-D-glucosaminyl 1-phosphate phosphohydrolase, EC 3.6.1.54
   2 H(+) + lipid X(2-) + UMP(2-) <=> UDP-2,3-bis(3-hydroxytetradecanoyl)-D-glucosamine(2-) + H2O  (intracellular)

10. (3R)-3-hydroxymyristoyl-[acyl-carrier protein]:UDP-3-O-[(3R)-3-hydroxymyristoyl]-alpha-D-glucosamine N-acetyltransferase, EC 2.3.1.191
   UDP-2,3-bis(3-hydroxytetradecanoyl)-D-glucosamine(2-) + holo-[acyl-carrier protein] <=> (3R)-3-Hydroxytetradecanoyl-[acyl-carrier protein] + UDP-3-O-[(3R)-3-hydroxytetradecanoyl]-D-glucosamine(1-)  (intracellular)
   Genes: RHE_CH01921

11. (R)-3-Hydroxytetradecanoly-[acyl-carrier-protein]:UDP-N-acetyl-glucosamine 3-O-(3-hydroxytetradecanoyl)transferase, EC 2.3.1.129
   UDP-3-O-[(3R)-3-hydroxytetradecanoyl]-N-acetyl-alpha-D-glucosamine + holo-[acyl-carrier protein] <=> (3R)-3-Hydroxytetradecanoyl-[acyl-carrier protein] + UDP-N-acetyl-alpha-D-glucosamine(2-)  (intracellular)
   Genes: RHE_CH01923

12. UDP-3-O-[(3R)-3-hydroxymyristoyl]-N-acetylglucosamine amidohydrolase, EC 3.5.1.108
   H2O + UDP-3-O-[(3R)-3-hydroxytetradecanoyl]-N-acetyl-alpha-D-glucosamine <=> UDP-3-O-[(3R)-3-hydroxytetradecanoyl]-D-glucosamine(1-) + acetate  (intracellular)
   Genes: RHE_CH02839 or MetaCyc_GJJ0_2850_MONOMER